PheL2_transposed_filled_constrained (YahyaFarooqi/AntiGEM): Citric Acid Cycle
Organism: Bacillus subtilis subsp. subtilis str. 168
7 reactions and 12 genes.
The model file names no subsystems; reactions are grouped by the subsystem or pathway that their identifiers have in BiGG, VMH, KEGG or MetaCyc, so a group may be only a fragment of its pathway.

1. Aconitate hydratase (ACONT), EC 4.2.1.3
   Citrate ⇌ Isocitrate  (cytosol)
   Genes: citB [BSU18000]

2. Isocitrate dehydrogenase (NADP) (ICDHyr), EC 1.1.1.42
   Isocitrate + NADP+ ⇌ 2-Oxoglutarate + CO2 + NADPH  (cytosol)
   Genes: icd [BSU29130]

3. 2-Oxogluterate dehydrogenase (AKGDH), EC 1.2.1.52, 2.3.1.61, 1.8.1.4, 1.2.4.2
   2-Oxoglutarate + CoA + NAD+ → CO2 + NADH + Succinyl-CoA  (cytosol)
   Genes: odhA [BSU19370] and odhB [BSU19360] and pdhD [BSU14610]

4. Succinyl-CoA synthetase (ADP-forming) (SUCOAS), EC 6.2.1.5
   ADP + Phosphate + Succinyl-CoA → ATP + CoA + Succinate  (cytosol)
   Genes: sucC [BSU16090] and sucD [BSU16100]

5. Succinate dehydrogenase (SUCD1), EC 1.3.5.1
   FAD + Succinate → FADH2 + Fumarate  (cytosol)
   Genes: sdhC [BSU28450] and sdhA [BSU28440] and sdhB [BSU28430]

6. Fumarase (FUM), EC 4.2.1.2
   Fumarate + H2O → L-Malate  (cytosol)
   Genes: fumC [BSU33040]

7. Malate dehydrogenase (MDH), EC 1.1.1.37, 1.1.1.299
   L-Malate + NAD+ → H+ + NADH + Oxaloacetate  (cytosol)
   Genes: mdh [BSU29120]

Genes: citB, odhA, odhB, pdhD, fumC, icd, mdh, sdhC, sdhA, sdhB, sucC, sucD